Reactions with no subsystem in an organism or community that the file does not name (part 34 of 112)
Subsystem of pcSecKmarx (edkerk/pcSecYeastSpecies), a genome-scale metabolic model of an organism or community that the file does not name. It holds 17112 reactions and 738 genes.

- 583 ATP + 583 H2O + KLMA 60104 subunit -> 583 H+ + 583 ADP + 583 phosphate + 14 L-glycine + 41 L-serine + 38 L-glutamate + 27 L-glutamine + 18 L-aspartate + 34 L-alanine + 29 L-asparagine + 11 L-arginine + 33 L-threonine + 5 L-cysteine + 6 L-tryptophan + 11 L-methionine + 57 L-leucine + 24 L-valine + 21 L-isoleucine + 34 L-lysine + 15 L-proline + 4 L-histidine + 16 L-phenylalanine + 12 L-tyrosine in the cytoplasm. r_KLMA_60104_subunit_degradation, no gene assigned.
- KLMA_60104_misf -> KLMA_60104_misf2 in the endoplasmic reticulum. KLMA_60104_cycle_accumulation, no gene assigned.
- KLMA_60104[Golgi] -> KLMA 60104 mature[Golgi] in the Golgi. KLMA_60104 Mature, no gene assigned.
- KLMA_60113_M9_misf -> KLMA_60113_M9_misf_G1 in the endoplasmic reticulum. KLMA 60113 M9 ERAD2B, no gene assigned.
- KLMA_60113_M9_misf_G3 -> KLMA_60113_M9_misf_G4 in the endoplasmic reticulum. KLMA 60113 M9 GPImisfoldII, no gene assigned.
- KLMA_60113_M9_misf_G4 -> KLMA_60113_M9_misf_G5 in the endoplasmic reticulum. KLMA 60113 M9 sec Cue1p Ubc6p Ubc7p Hrd1p Hrd3p Der1p complex, no gene assigned.
- KLMA_60113_M9_misf_G4 -> KLMA_60113_M9_misf_G5 in the endoplasmic reticulum. KLMA 60113 M9 ERADM2 sec Cue1p Ubc6p Ubc7p Doa10p complex, no gene assigned.
- KLMA 60113 misfolding -> KLMA 60113 subunit in the cytoplasm. KLMA_60113_degradation_misfolding_c, no gene assigned.
- 514 ATP + 514 H2O + KLMA 60113 subunit -> 514 H+ + 514 ADP + 514 phosphate + 13 L-glycine + 31 L-serine + 8 L-glutamate + 15 L-glutamine + 10 L-aspartate + 21 L-alanine + 16 L-asparagine + 10 L-arginine + 24 L-threonine + 6 L-cysteine + 20 L-tryptophan + 5 L-methionine + 55 L-leucine + 24 L-valine + 38 L-isoleucine + 15 L-lysine + 19 L-proline + 7 L-histidine + 34 L-phenylalanine + 26 L-tyrosine in the cytoplasm. r_KLMA_60113_subunit_degradation, no gene assigned.
- KLMA_60113_M9_misf -> KLMA_60113_M9_misf2 in the endoplasmic reticulum. KLMA 60113 M9 cycle accumulation, no gene assigned.
- 2 GDP-alpha-D-mannose[Golgi] + KLMA 60113 M8[Golgi] -> 2 GDP[Golgi] + KLMA 60113 M8 GNG G1[Golgi] in the Golgi. KLMA 60113 M8 GLNG Golgi N linked glycosylation I sec Och1p complex, no gene assigned.
- 2 GDP-alpha-D-mannose[Golgi] + KLMA 60113 M8 GNG G1[Golgi] -> 2 GDP[Golgi] + KLMA 60113 M8 GNG G2[Golgi] in the Golgi. KLMA 60113 M8 GLNG Golgi N linked glycosylation II sec MPOLI complex, no gene assigned.
- 15.6 GDP-alpha-D-mannose[Golgi] + KLMA 60113 M8 GNG G2[Golgi] -> 15.6 GDP[Golgi] + KLMA 60113 M8 GNG G3[Golgi] in the Golgi. KLMA 60113 M8 GLNG Golgi N linked glycosylation III sec MPoLII complex, no gene assigned.
- 2 GDP-alpha-D-mannose[Golgi] + KLMA 60113 M8 GNG G3[Golgi] -> 2 GDP[Golgi] + KLMA 60113 M8 GNG G4[Golgi] in the Golgi. KLMA 60113 M8 GLNG Golgi N linked glycosylation II sec Mnn1p Mnn2p Mnn5p complex, no gene assigned.
- KLMA 60113 M8 GNG G4[Golgi] -> KLMA 60113 M8 GNG G4 mature[Golgi] in the Golgi. KLMA_60113_M8_GNG_G4 Mature, no gene assigned.
- KLMA 60114 peptide -> KLMA 60114 folding in the nucleus. KLMA_60114 folding into n, no gene assigned.
- KLMA 60114 folding -> KLMA 60114 misfolding in the nucleus. KLMA_60114 Misfolding, no gene assigned.
- KLMA 60114 misfolding -> KLMA 60114 subunit in the nucleus. KLMA_60114 Misfolding, no gene assigned.
- KLMA_60164_misf -> KLMA_60164_misf_G1 in the endoplasmic reticulum. KLMA_60164_ERAD2B, no gene assigned.
- KLMA_60164_misf_G1 -> KLMA_60164_misf_G2 in the endoplasmic reticulum. KLMA_60164_ER no real function3, no gene assigned.
- KLMA_60164_misf_G2 -> KLMA_60164_misf_G3 in the endoplasmic reticulum. KLMA_60164_ER no real function4, no gene assigned.
- KLMA_60164_misf_G3 -> KLMA_60164_misf_G4 in the endoplasmic reticulum. KLMA 60164 GPImisfoldII, no gene assigned.
- KLMA_60164_misf_G4 -> KLMA_60164_misf_G5 in the endoplasmic reticulum. KLMA_60164_Survaliancecplx formation of misfoled protein_Yos9p_Hrd3p_Hrd1p_Usa1p_Der1p, no gene assigned.
- KLMA 60164 misf G6 -> KLMA 60164 misfolding in the cytoplasm. KLMA 60164 ERAD sec Dsk2p Rad23p Uba1p complex, no gene assigned.
- KLMA 60164 misfolding -> KLMA 60164 subunit in the cytoplasm. KLMA_60164_degradation_misfolding_c, no gene assigned.
- 349 ATP + 349 H2O + KLMA 60164 subunit -> 349 H+ + 349 ADP + 349 phosphate + 16 L-glycine + 18 L-serine + 15 L-glutamate + 14 L-glutamine + 20 L-aspartate + 24 L-alanine + 15 L-asparagine + 11 L-arginine + 11 L-threonine + 6 L-cysteine + 8 L-tryptophan + 5 L-methionine + 13 L-leucine + 18 L-valine + 16 L-isoleucine + 23 L-lysine + 19 L-proline + 4 L-histidine + 8 L-phenylalanine + 6 L-tyrosine in the cytoplasm. r_KLMA_60164_subunit_degradation, no gene assigned.
- KLMA_60164_misf -> KLMA_60164_misf2 in the endoplasmic reticulum. KLMA_60164_cycle_accumulation, no gene assigned.
- KLMA_60164[Golgi] -> KLMA 60164 mature[Golgi] in the Golgi. KLMA_60164 Mature, no gene assigned.
- KLMA 60167 peptide -> KLMA 60167 folding in the mitochondrion. KLMA_60167 folding into m, no gene assigned.
- KLMA 60167 folding -> KLMA 60167 misfolding in the mitochondrion. KLMA_60167 Misfolding, no gene assigned.
- KLMA 60167 misfolding -> KLMA 60167 subunit in the mitochondrion. KLMA_60167 Misfolding, no gene assigned.
- KLMA_60180_M9_misf -> KLMA_60180_M9_misf_G1 in the endoplasmic reticulum. KLMA 60180 M9 ERAD2B, no gene assigned.
- KLMA_60180_M9_misf_G3 -> KLMA_60180_M9_misf_G4 in the endoplasmic reticulum. KLMA 60180 M9 GPImisfoldII, no gene assigned.
- KLMA_60180_M9_misf_G4 -> KLMA_60180_M9_misf_G5 in the endoplasmic reticulum. KLMA_60180_M9_Survaliancecplx formation of misfoled protein_Yos9p_Hrd3p_Hrd1p_Usa1p_Der1p, no gene assigned.
- KLMA 60180 misfolding -> KLMA 60180 subunit in the cytoplasm. KLMA_60180_degradation_misfolding_c, no gene assigned.
- 769 ATP + 769 H2O + KLMA 60180 subunit -> 769 H+ + 769 ADP + 769 phosphate + 48 L-glycine + 52 L-serine + 35 L-glutamate + 24 L-glutamine + 27 L-aspartate + 47 L-alanine + 24 L-asparagine + 23 L-arginine + 34 L-threonine + 9 L-cysteine + 9 L-tryptophan + 15 L-methionine + 56 L-leucine + 35 L-valine + 45 L-isoleucine + 25 L-lysine + 22 L-proline + 7 L-histidine + 41 L-phenylalanine + 15 L-tyrosine in the cytoplasm. r_KLMA_60180_subunit_degradation, no gene assigned.
- KLMA_60180_M9_misf -> KLMA_60180_M9_misf2 in the endoplasmic reticulum. KLMA 60180 M9 cycle accumulation, no gene assigned.
- GDP-alpha-D-mannose[Golgi] + KLMA 60180 M8[Golgi] -> GDP[Golgi] + KLMA 60180 M8 GNG G1[Golgi] in the Golgi. KLMA 60180 M8 GLNG Golgi N linked glycosylation I sec Och1p complex, no gene assigned.
- GDP-alpha-D-mannose[Golgi] + KLMA 60180 M8 GNG G1[Golgi] -> GDP[Golgi] + KLMA 60180 M8 GNG G2[Golgi] in the Golgi. KLMA 60180 M8 GLNG Golgi N linked glycosylation II sec MPOLI complex, no gene assigned.
- 7.8 GDP-alpha-D-mannose[Golgi] + KLMA 60180 M8 GNG G2[Golgi] -> 7.8 GDP[Golgi] + KLMA 60180 M8 GNG G3[Golgi] in the Golgi. KLMA 60180 M8 GLNG Golgi N linked glycosylation III sec MPoLII complex, no gene assigned.
- GDP-alpha-D-mannose[Golgi] + KLMA 60180 M8 GNG G3[Golgi] -> GDP[Golgi] + KLMA 60180 M8 GNG G4[Golgi] in the Golgi. KLMA 60180 M8 GLNG Golgi N linked glycosylation II sec Mnn1p Mnn2p Mnn5p complex, no gene assigned.
- KLMA 60180 M8 GNG G4[Golgi] -> KLMA 60180 M8 GNG G4 mature[Golgi] in the Golgi. KLMA_60180_M8_GNG_G4 Mature, no gene assigned.
- KLMA_60181_M9_misf -> KLMA_60181_M9_misf_G1 in the endoplasmic reticulum. KLMA 60181 M9 ERAD2B, no gene assigned.
- KLMA_60181_M9_misf_G3 -> KLMA_60181_M9_misf_G4 in the endoplasmic reticulum. KLMA 60181 M9 GPImisfoldII, no gene assigned.
- KLMA_60181_M9_misf_G4 -> KLMA_60181_M9_misf_G5 in the endoplasmic reticulum. KLMA_60181_M9_Survaliancecplx formation of misfoled protein_Yos9p_Hrd3p_Hrd1p_Usa1p_Der1p, no gene assigned.
- KLMA 60181 misfolding -> KLMA 60181 subunit in the cytoplasm. KLMA_60181_degradation_misfolding_c, no gene assigned.
- 577 ATP + 577 H2O + KLMA 60181 subunit -> 577 H+ + 577 ADP + 577 phosphate + 32 L-glycine + 31 L-serine + 19 L-glutamate + 17 L-glutamine + 32 L-aspartate + 46 L-alanine + 25 L-asparagine + 12 L-arginine + 29 L-threonine + 7 L-cysteine + 3 L-tryptophan + 10 L-methionine + 40 L-leucine + 40 L-valine + 28 L-isoleucine + 31 L-lysine + 13 L-proline + 5 L-histidine + 17 L-phenylalanine + 8 L-tyrosine in the cytoplasm. r_KLMA_60181_subunit_degradation, no gene assigned.
- KLMA_60181_M9_misf -> KLMA_60181_M9_misf2 in the endoplasmic reticulum. KLMA 60181 M9 cycle accumulation, no gene assigned.
- 4 GDP-alpha-D-mannose[Golgi] + KLMA 60181 M8[Golgi] -> 4 GDP[Golgi] + KLMA 60181 M8 GNG G1[Golgi] in the Golgi. KLMA 60181 M8 GLNG Golgi N linked glycosylation I sec Och1p complex, no gene assigned.
- 4 GDP-alpha-D-mannose[Golgi] + KLMA 60181 M8 GNG G1[Golgi] -> 4 GDP[Golgi] + KLMA 60181 M8 GNG G2[Golgi] in the Golgi. KLMA 60181 M8 GLNG Golgi N linked glycosylation II sec MPOLI complex, no gene assigned.
- 31.2 GDP-alpha-D-mannose[Golgi] + KLMA 60181 M8 GNG G2[Golgi] -> 31.2 GDP[Golgi] + KLMA 60181 M8 GNG G3[Golgi] in the Golgi. KLMA 60181 M8 GLNG Golgi N linked glycosylation III sec MPoLII complex, no gene assigned.
- 4 GDP-alpha-D-mannose[Golgi] + KLMA 60181 M8 GNG G3[Golgi] -> 4 GDP[Golgi] + KLMA 60181 M8 GNG G4[Golgi] in the Golgi. KLMA 60181 M8 GLNG Golgi N linked glycosylation II sec Mnn1p Mnn2p Mnn5p complex, no gene assigned.
- KLMA 60181 M8 GNG G4[Golgi] -> KLMA 60181 M8 GNG G4 mature[Golgi] in the Golgi. KLMA_60181_M8_GNG_G4 Mature, no gene assigned.
- KLMA_60187_OG_M1_M9_misf -> KLMA_60187_OG_M1_M9_misf_G1 in the endoplasmic reticulum. KLMA 60187 OG M1 M9 ERAD2B, no gene assigned.
- KLMA_60187_OG_M1_M9_misf_G3 -> KLMA_60187_OG_M1_M9_misf_G4 in the endoplasmic reticulum. KLMA 60187 OG M1 M9 GPImisfoldII, no gene assigned.
- KLMA_60187_OG_M1_M9_misf_G4 -> KLMA_60187_OG_M1_M9_misf_G5 in the endoplasmic reticulum. KLMA_60187_OG_M1_M9_Survaliancecplx formation of misfoled protein_Yos9p_Hrd3p_Hrd1p_Usa1p_Der1p, no gene assigned.
- KLMA 60187 misfolding -> KLMA 60187 subunit in the cytoplasm. KLMA_60187_degradation_misfolding_c, no gene assigned.
- 785 ATP + 785 H2O + KLMA 60187 subunit -> 785 H+ + 785 ADP + 785 phosphate + 41 L-glycine + 19 L-serine + 37 L-glutamate + 18 L-glutamine + 52 L-aspartate + 22 L-alanine + 47 L-asparagine + 11 L-arginine + 46 L-threonine + 5 L-cysteine + 9 L-tryptophan + 20 L-methionine + 43 L-leucine + 57 L-valine + 30 L-isoleucine + 39 L-lysine + 31 L-proline + 21 L-histidine + 29 L-phenylalanine + 28 L-tyrosine in the cytoplasm. r_KLMA_60187_subunit_degradation, no gene assigned.
- KLMA_60187_OG_M1_M9_misf -> KLMA_60187_OG_M1_M9_misf2 in the endoplasmic reticulum. KLMA 60187 OG M1 M9 cycle accumulation, no gene assigned.
- 10 GDP-alpha-D-mannose[Golgi] + KLMA 60187 OG M1 M8[Golgi] -> 10 GDP[Golgi] + KLMA 60187 OG M1 M8 GNG G1[Golgi] in the Golgi. KLMA 60187 OG M1 M8 GLNG Golgi N linked glycosylation I sec Och1p complex, no gene assigned.
- 10 GDP-alpha-D-mannose[Golgi] + KLMA 60187 OG M1 M8 GNG G1[Golgi] -> 10 GDP[Golgi] + KLMA 60187 OG M1 M8 GNG G2[Golgi] in the Golgi. KLMA 60187 OG M1 M8 GLNG Golgi N linked glycosylation II sec MPOLI complex, no gene assigned.
- 78 GDP-alpha-D-mannose[Golgi] + KLMA 60187 OG M1 M8 GNG G2[Golgi] -> 78 GDP[Golgi] + KLMA 60187 OG M1 M8 GNG G3[Golgi] in the Golgi. KLMA 60187 OG M1 M8 GLNG Golgi N linked glycosylation III sec MPoLII complex, no gene assigned.
- 10 GDP-alpha-D-mannose[Golgi] + KLMA 60187 OG M1 M8 GNG G3[Golgi] -> 10 GDP[Golgi] + KLMA 60187 OG M1 M8 GNG G4[Golgi] in the Golgi. KLMA 60187 OG M1 M8 GLNG Golgi N linked glycosylation II sec Mnn1p Mnn2p Mnn5p complex, no gene assigned.
- 3 GDP-alpha-D-mannose[Golgi] + KLMA 60187 OG M1 M8 GNG G4[Golgi] -> 3 GDP[Golgi] + KLMA 60187 OG M1 M8 GNG G4 GOG G1[Golgi] in the Golgi. KLMA 60187 OG M1 M8 GNG G4 GLOG Golgi O linked manosylation I sec Kre2p ktr1p ktr3p complex, no gene assigned.
- 2 GDP-alpha-D-mannose[Golgi] + KLMA 60187 OG M1 M8 GNG G4 GOG G1[Golgi] -> 2 GDP[Golgi] + KLMA 60187 OG M1 M8 GNG G4 GOG G2[Golgi] in the Golgi. KLMA 60187 OG M1 M8 GNG G4 GLOG Golgi O linked manosylation II sec Mnn1p complex, no gene assigned.
- KLMA 60187 OG M1 M8 GNG G4 GOG G2[Golgi] -> KLMA 60187 OG M1 M8 GNG G4 GOG G2 mature[Golgi] in the Golgi. KLMA_60187_OG_M1_M8_GNG_G4_GOG_G2 Mature, no gene assigned.
- KLMA_60192_misf -> KLMA_60192_misf_G1 in the endoplasmic reticulum. KLMA_60192_ERAD2B, no gene assigned.
- KLMA_60192_misf_G1 -> KLMA_60192_misf_G2 in the endoplasmic reticulum. KLMA_60192_ER no real function3, no gene assigned.
- KLMA_60192_misf_G2 -> KLMA_60192_misf_G3 in the endoplasmic reticulum. KLMA_60192_ER no real function4, no gene assigned.
- KLMA_60192_misf_G3 -> KLMA_60192_misf_G4 in the endoplasmic reticulum. KLMA 60192 GPImisfoldII, no gene assigned.
- KLMA_60192_misf_G4 -> KLMA_60192_misf_G5 in the endoplasmic reticulum. KLMA_60192_Survaliancecplx formation of misfoled protein_Yos9p_Hrd3p_Hrd1p_Usa1p_Der1p, no gene assigned.
- KLMA 60192 misf G6 -> KLMA 60192 misfolding in the cytoplasm. KLMA 60192 ERAD sec Dsk2p Rad23p Uba1p complex, no gene assigned.
- KLMA 60192 misfolding -> KLMA 60192 subunit in the cytoplasm. KLMA_60192_degradation_misfolding_c, no gene assigned.
- 1131 ATP + 1131 H2O + KLMA 60192 subunit -> 1131 H+ + 1131 ADP + 1131 phosphate + 50 L-glycine + 73 L-serine + 62 L-glutamate + 30 L-glutamine + 46 L-aspartate + 49 L-alanine + 42 L-asparagine + 37 L-arginine + 38 L-threonine + 8 L-cysteine + 14 L-tryptophan + 32 L-methionine + 97 L-leucine + 63 L-valine + 61 L-isoleucine + 40 L-lysine + 25 L-proline + 23 L-histidine + 51 L-phenylalanine + 30 L-tyrosine in the cytoplasm. r_KLMA_60192_subunit_degradation, no gene assigned.
- KLMA_60192_misf -> KLMA_60192_misf2 in the endoplasmic reticulum. KLMA_60192_cycle_accumulation, no gene assigned.
- KLMA_60192[Golgi] -> KLMA 60192 mature[Golgi] in the Golgi. KLMA_60192 Mature, no gene assigned.
- KLMA_60198_misf -> KLMA_60198_misf_G1 in the endoplasmic reticulum. KLMA_60198_ERAD2B, no gene assigned.
- KLMA_60198_misf_G1 -> KLMA_60198_misf_G2 in the endoplasmic reticulum. KLMA_60198_ER no real function3, no gene assigned.
- KLMA_60198_misf_G2 -> KLMA_60198_misf_G3 in the endoplasmic reticulum. KLMA_60198_ER no real function4, no gene assigned.
- KLMA_60198_misf_G3 -> KLMA_60198_misf_G4 in the endoplasmic reticulum. KLMA 60198 GPImisfoldII, no gene assigned.
- KLMA_60198_misf_G4 -> KLMA_60198_misf_G5 in the endoplasmic reticulum. KLMA 60198 sec Cue1p Ubc6p Ubc7p Hrd1p Hrd3p Der1p complex, no gene assigned.
- KLMA_60198_misf_G4 -> KLMA_60198_misf_G5 in the endoplasmic reticulum. KLMA_60198_ERADM2_sec_Cue1p_Ubc6p_Ubc7p_Doa10p_complex, no gene assigned.
- KLMA 60198 misf G6 -> KLMA 60198 misfolding in the cytoplasm. KLMA 60198 ERAD sec Dsk2p Rad23p Uba1p complex, no gene assigned.
- KLMA 60198 misfolding -> KLMA 60198 subunit in the cytoplasm. KLMA_60198_degradation_misfolding_c, no gene assigned.
- 63 ATP + 63 H2O + KLMA 60198 subunit -> 63 H+ + 63 ADP + 63 phosphate + 5 L-glycine + L-glutamate + 3 L-glutamine + 3 L-alanine + L-asparagine + L-arginine + L-threonine + L-cysteine + L-methionine + 4 L-leucine + 6 L-valine + 8 L-isoleucine + 7 L-lysine + 2 L-proline + L-histidine + 2 L-phenylalanine + 3 L-tyrosine in the cytoplasm. r_KLMA_60198_subunit_degradation, no gene assigned.
- KLMA_60198_misf -> KLMA_60198_misf2 in the endoplasmic reticulum. KLMA_60198_cycle_accumulation, no gene assigned.
- KLMA_60198[Golgi] -> KLMA 60198 mature[Golgi] in the Golgi. KLMA_60198 Mature, no gene assigned.
- KLMA_60221_misf -> KLMA_60221_misf_G1 in the endoplasmic reticulum. KLMA_60221_ERAD2B, no gene assigned.
- KLMA_60221_misf_G1 -> KLMA_60221_misf_G2 in the endoplasmic reticulum. KLMA_60221_ER no real function3, no gene assigned.
- KLMA_60221_misf_G2 -> KLMA_60221_misf_G3 in the endoplasmic reticulum. KLMA_60221_ER no real function4, no gene assigned.
- KLMA_60221_misf_G3 -> KLMA_60221_misf_G4 in the endoplasmic reticulum. KLMA 60221 GPImisfoldII, no gene assigned.
- KLMA_60221_misf_G4 -> KLMA_60221_misf_G5 in the endoplasmic reticulum. KLMA_60221_Survaliancecplx formation of misfoled protein_Yos9p_Hrd3p_Hrd1p_Usa1p_Der1p, no gene assigned.
- KLMA 60221 misf G6 -> KLMA 60221 misfolding in the cytoplasm. KLMA 60221 ERAD sec Dsk2p Rad23p Uba1p complex, no gene assigned.
- KLMA 60221 misfolding -> KLMA 60221 subunit in the cytoplasm. KLMA_60221_degradation_misfolding_c, no gene assigned.
- 744 ATP + 744 H2O + KLMA 60221 subunit -> 744 H+ + 744 ADP + 744 phosphate + 50 L-glycine + 46 L-serine + 21 L-glutamate + 12 L-glutamine + 18 L-aspartate + 48 L-alanine + 24 L-asparagine + 21 L-arginine + 32 L-threonine + 15 L-cysteine + 15 L-tryptophan + 7 L-methionine + 54 L-leucine + 49 L-valine + 47 L-isoleucine + 22 L-lysine + 22 L-proline + 10 L-histidine + 34 L-phenylalanine + 27 L-tyrosine in the cytoplasm. r_KLMA_60221_subunit_degradation, no gene assigned.
- KLMA_60221_misf -> KLMA_60221_misf2 in the endoplasmic reticulum. KLMA_60221_cycle_accumulation, no gene assigned.
- KLMA_60221[Golgi] -> KLMA 60221 mature[Golgi] in the Golgi. KLMA_60221 Mature, no gene assigned.
- KLMA 60226 peptide -> KLMA 60226 folding in the mitochondrion. KLMA_60226 folding into m, no gene assigned.
- KLMA 60226 folding -> KLMA 60226 misfolding in the mitochondrion. KLMA_60226 Misfolding, no gene assigned.
- KLMA 60226 misfolding -> KLMA 60226 subunit in the mitochondrion. KLMA_60226 Misfolding, no gene assigned.
- KLMA 60243 peptide -> KLMA 60243 folding in the peroxisome. KLMA_60243 folding into p, no gene assigned.
- KLMA 60243 folding -> KLMA 60243 misfolding in the peroxisome. KLMA_60243 Misfolding, no gene assigned.
- KLMA 60243 misfolding -> KLMA 60243 subunit in the peroxisome. KLMA_60243 Misfolding, no gene assigned.
- KLMA 60252 peptide -> KLMA 60252 folding in the nucleus. KLMA_60252 folding into n, no gene assigned.
- KLMA 60252 folding -> KLMA 60252 misfolding in the nucleus. KLMA_60252 Misfolding, no gene assigned.
- KLMA 60252 misfolding -> KLMA 60252 subunit in the nucleus. KLMA_60252 Misfolding, no gene assigned.
- KLMA_60256_M9_misf -> KLMA_60256_M9_misf_G1 in the endoplasmic reticulum. KLMA 60256 M9 ERAD2B, no gene assigned.
- KLMA_60256_M9_misf_G3 -> KLMA_60256_M9_misf_G4 in the endoplasmic reticulum. KLMA 60256 M9 GPImisfoldII, no gene assigned.
- KLMA_60256_M9_misf_G4 -> KLMA_60256_M9_misf_G5 in the endoplasmic reticulum. KLMA_60256_M9_Survaliancecplx formation of misfoled protein_Yos9p_Hrd3p_Hrd1p_Usa1p_Der1p, no gene assigned.
- KLMA 60256 misfolding -> KLMA 60256 subunit in the cytoplasm. KLMA_60256_degradation_misfolding_c, no gene assigned.
- 822 ATP + 822 H2O + KLMA 60256 subunit -> 822 H+ + 822 ADP + 822 phosphate + 48 L-glycine + 48 L-serine + 24 L-glutamate + 21 L-glutamine + 26 L-aspartate + 43 L-alanine + 31 L-asparagine + 26 L-arginine + 49 L-threonine + 13 L-cysteine + 10 L-tryptophan + 19 L-methionine + 71 L-leucine + 54 L-valine + 34 L-isoleucine + 30 L-lysine + 22 L-proline + 7 L-histidine + 37 L-phenylalanine + 21 L-tyrosine in the cytoplasm. r_KLMA_60256_subunit_degradation, no gene assigned.
- KLMA_60256_M9_misf -> KLMA_60256_M9_misf2 in the endoplasmic reticulum. KLMA 60256 M9 cycle accumulation, no gene assigned.
- 4 GDP-alpha-D-mannose[Golgi] + KLMA 60256 M8[Golgi] -> 4 GDP[Golgi] + KLMA 60256 M8 GNG G1[Golgi] in the Golgi. KLMA 60256 M8 GLNG Golgi N linked glycosylation I sec Och1p complex, no gene assigned.
- 4 GDP-alpha-D-mannose[Golgi] + KLMA 60256 M8 GNG G1[Golgi] -> 4 GDP[Golgi] + KLMA 60256 M8 GNG G2[Golgi] in the Golgi. KLMA 60256 M8 GLNG Golgi N linked glycosylation II sec MPOLI complex, no gene assigned.
- 31.2 GDP-alpha-D-mannose[Golgi] + KLMA 60256 M8 GNG G2[Golgi] -> 31.2 GDP[Golgi] + KLMA 60256 M8 GNG G3[Golgi] in the Golgi. KLMA 60256 M8 GLNG Golgi N linked glycosylation III sec MPoLII complex, no gene assigned.
- 4 GDP-alpha-D-mannose[Golgi] + KLMA 60256 M8 GNG G3[Golgi] -> 4 GDP[Golgi] + KLMA 60256 M8 GNG G4[Golgi] in the Golgi. KLMA 60256 M8 GLNG Golgi N linked glycosylation II sec Mnn1p Mnn2p Mnn5p complex, no gene assigned.
- KLMA 60256 M8 GNG G4[Golgi] -> KLMA 60256 M8 GNG G4 mature[Golgi] in the Golgi. KLMA_60256_M8_GNG_G4 Mature, no gene assigned.
- KLMA_60263_M9_misf -> KLMA_60263_M9_misf_G1 in the endoplasmic reticulum. KLMA 60263 M9 ERAD2B, no gene assigned.
- KLMA_60263_M9_misf_G3 -> KLMA_60263_M9_misf_G4 in the endoplasmic reticulum. KLMA 60263 M9 GPImisfoldII, no gene assigned.
- KLMA_60263_M9_misf_G4 -> KLMA_60263_M9_misf_G5 in the endoplasmic reticulum. KLMA 60263 M9 sec Cue1p Ubc6p Ubc7p Hrd1p Hrd3p Der1p complex, no gene assigned.
- KLMA_60263_M9_misf_G4 -> KLMA_60263_M9_misf_G5 in the endoplasmic reticulum. KLMA 60263 M9 ERADM2 sec Cue1p Ubc6p Ubc7p Doa10p complex, no gene assigned.
- KLMA 60263 misfolding -> KLMA 60263 subunit in the cytoplasm. KLMA_60263_degradation_misfolding_c, no gene assigned.
- 481 ATP + 481 H2O + KLMA 60263 subunit -> 481 H+ + 481 ADP + 481 phosphate + 24 L-glycine + 29 L-serine + 18 L-glutamate + 11 L-glutamine + 10 L-aspartate + 15 L-alanine + 15 L-asparagine + 9 L-arginine + 20 L-threonine + 5 L-cysteine + 6 L-tryptophan + 12 L-methionine + 42 L-leucine + 31 L-valine + 28 L-isoleucine + 12 L-lysine + 15 L-proline + 12 L-histidine + 42 L-phenylalanine + 15 L-tyrosine in the cytoplasm. r_KLMA_60263_subunit_degradation, no gene assigned.
- KLMA_60263_M9_misf -> KLMA_60263_M9_misf2 in the endoplasmic reticulum. KLMA 60263 M9 cycle accumulation, no gene assigned.
- 2 GDP-alpha-D-mannose[Golgi] + KLMA 60263 M8[Golgi] -> 2 GDP[Golgi] + KLMA 60263 M8 GNG G1[Golgi] in the Golgi. KLMA 60263 M8 GLNG Golgi N linked glycosylation I sec Och1p complex, no gene assigned.
- 2 GDP-alpha-D-mannose[Golgi] + KLMA 60263 M8 GNG G1[Golgi] -> 2 GDP[Golgi] + KLMA 60263 M8 GNG G2[Golgi] in the Golgi. KLMA 60263 M8 GLNG Golgi N linked glycosylation II sec MPOLI complex, no gene assigned.
- 15.6 GDP-alpha-D-mannose[Golgi] + KLMA 60263 M8 GNG G2[Golgi] -> 15.6 GDP[Golgi] + KLMA 60263 M8 GNG G3[Golgi] in the Golgi. KLMA 60263 M8 GLNG Golgi N linked glycosylation III sec MPoLII complex, no gene assigned.
- 2 GDP-alpha-D-mannose[Golgi] + KLMA 60263 M8 GNG G3[Golgi] -> 2 GDP[Golgi] + KLMA 60263 M8 GNG G4[Golgi] in the Golgi. KLMA 60263 M8 GLNG Golgi N linked glycosylation II sec Mnn1p Mnn2p Mnn5p complex, no gene assigned.
- KLMA 60263 M8 GNG G4[Golgi] -> KLMA 60263 M8 GNG G4 mature[Golgi] in the Golgi. KLMA_60263_M8_GNG_G4 Mature, no gene assigned.
- KLMA_60263_mature -> KLMA_60263_folding in the endoplasmic reticulum. KLMA_60263_M8_GNG_G4_mature_GLER3_final demand, no gene assigned.
- KLMA 60271 peptide -> KLMA 60271 folding in the mitochondrion. KLMA_60271 folding into m, no gene assigned.
- KLMA 60271 folding -> KLMA 60271 misfolding in the mitochondrion. KLMA_60271 Misfolding, no gene assigned.
- KLMA 60271 misfolding -> KLMA 60271 subunit in the mitochondrion. KLMA_60271 Misfolding, no gene assigned.
- KLMA_60275_misf -> KLMA_60275_misf_G1 in the endoplasmic reticulum. KLMA_60275_ERAD2B, no gene assigned.
- KLMA_60275_misf_G1 -> KLMA_60275_misf_G2 in the endoplasmic reticulum. KLMA_60275_ER no real function3, no gene assigned.
- KLMA_60275_misf_G2 -> KLMA_60275_misf_G3 in the endoplasmic reticulum. KLMA_60275_ER no real function4, no gene assigned.
- KLMA_60275_misf_G3 -> KLMA_60275_misf_G4 in the endoplasmic reticulum. KLMA 60275 GPImisfoldII, no gene assigned.
- KLMA_60275_misf_G4 -> KLMA_60275_misf_G5 in the endoplasmic reticulum. KLMA_60275_Survaliancecplx formation of misfoled protein_Yos9p_Hrd3p_Hrd1p_Usa1p_Der1p, no gene assigned.
- KLMA 60275 misf G6 -> KLMA 60275 misfolding in the cytoplasm. KLMA 60275 ERAD sec Dsk2p Rad23p Uba1p complex, no gene assigned.
- KLMA 60275 misfolding -> KLMA 60275 subunit in the cytoplasm. KLMA_60275_degradation_misfolding_c, no gene assigned.
- 581 ATP + 581 H2O + KLMA 60275 subunit -> 581 H+ + 581 ADP + 581 phosphate + 25 L-glycine + 27 L-serine + 18 L-glutamate + 11 L-glutamine + 16 L-aspartate + 26 L-alanine + 20 L-asparagine + 14 L-arginine + 32 L-threonine + 11 L-cysteine + 5 L-tryptophan + 10 L-methionine + 50 L-leucine + 31 L-valine + 36 L-isoleucine + 31 L-lysine + 16 L-proline + 11 L-histidine + 39 L-phenylalanine + 19 L-tyrosine in the cytoplasm. r_KLMA_60275_subunit_degradation, no gene assigned.
- KLMA_60275_misf -> KLMA_60275_misf2 in the endoplasmic reticulum. KLMA_60275_cycle_accumulation, no gene assigned.
- KLMA_60275[Golgi] -> KLMA 60275 mature[Golgi] in the Golgi. KLMA_60275 Mature, no gene assigned.
- KLMA_60281_GPI_G6_M9_misf -> KLMA_60281_GPI_G6_M9_misf_G1 in the endoplasmic reticulum. KLMA 60281 GPI G6 M9 ERAD2B, no gene assigned.
- KLMA_60281_GPI_G6_M9_misf_G4 -> KLMA_60281_GPI_G6_M9_misf_G5 in the endoplasmic reticulum. KLMA 60281 GPI G6 M9 sec Cue1p Ubc6p Ubc7p Hrd1p Hrd3p Der1p complex, no gene assigned.
- KLMA_60281_GPI_G6_M9_misf_G4 -> KLMA_60281_GPI_G6_M9_misf_G5 in the endoplasmic reticulum. KLMA 60281 GPI G6 M9 ERADM2 sec Cue1p Ubc6p Ubc7p Doa10p complex, no gene assigned.
- KLMA 60281 misfolding -> KLMA 60281 subunit in the cytoplasm. KLMA_60281_degradation_misfolding_c, no gene assigned.
- 500 ATP + 500 H2O + KLMA 60281 subunit -> 500 H+ + 500 ADP + 500 phosphate + 19 L-glycine + 32 L-serine + 28 L-glutamate + 11 L-glutamine + 22 L-aspartate + 19 L-alanine + 19 L-asparagine + 15 L-arginine + 20 L-threonine + 11 L-cysteine + 5 L-tryptophan + 7 L-methionine + 37 L-leucine + 23 L-valine + 34 L-isoleucine + 21 L-lysine + 17 L-proline + 9 L-histidine + 23 L-phenylalanine + 14 L-tyrosine in the cytoplasm. r_KLMA_60281_subunit_degradation, no gene assigned.
- KLMA_60281_GPI_G6_M9_misf -> KLMA_60281_GPI_G6_M9_misf2 in the endoplasmic reticulum. KLMA 60281 GPI G6 M9 cycle accumulation, no gene assigned.
- GDP-alpha-D-mannose[Golgi] + KLMA 60281 GPI G6 M8[Golgi] -> GDP[Golgi] + KLMA 60281 GPI G6 M8 GNG G1[Golgi] in the Golgi. KLMA 60281 GPI G6 M8 GLNG Golgi N linked glycosylation I sec Och1p complex, no gene assigned.
- GDP-alpha-D-mannose[Golgi] + KLMA 60281 GPI G6 M8 GNG G1[Golgi] -> GDP[Golgi] + KLMA 60281 GPI G6 M8 GNG G2[Golgi] in the Golgi. KLMA 60281 GPI G6 M8 GLNG Golgi N linked glycosylation II sec MPOLI complex, no gene assigned.
- 7.8 GDP-alpha-D-mannose[Golgi] + KLMA 60281 GPI G6 M8 GNG G2[Golgi] -> 7.8 GDP[Golgi] + KLMA 60281 GPI G6 M8 GNG G3[Golgi] in the Golgi. KLMA 60281 GPI G6 M8 GLNG Golgi N linked glycosylation III sec MPoLII complex, no gene assigned.
- GDP-alpha-D-mannose[Golgi] + KLMA 60281 GPI G6 M8 GNG G3[Golgi] -> GDP[Golgi] + KLMA 60281 GPI G6 M8 GNG G4[Golgi] in the Golgi. KLMA 60281 GPI G6 M8 GLNG Golgi N linked glycosylation II sec Mnn1p Mnn2p Mnn5p complex, no gene assigned.
- KLMA 60281 GPI G6 M8 GNG G4[Golgi] -> KLMA 60281 GPI G6 M8 GNG G4 mature[Golgi] in the Golgi. KLMA_60281_GPI_G6_M8_GNG_G4 Mature, no gene assigned.
- KLMA_60281_mature -> KLMA_60281_folding in the endoplasmic reticulum. KLMA_60281_GPI_G6_M8_GNG_G4_mature_GLER3_final demand, no gene assigned.
- KLMA 60284 peptide -> KLMA 60284 folding in the nucleus. KLMA_60284 folding into n, no gene assigned.
- KLMA 60284 folding -> KLMA 60284 misfolding in the nucleus. KLMA_60284 Misfolding, no gene assigned.
- KLMA 60284 misfolding -> KLMA 60284 subunit in the nucleus. KLMA_60284 Misfolding, no gene assigned.
- KLMA_60294_misf -> KLMA_60294_misf_G1 in the endoplasmic reticulum. KLMA_60294_ERAD2B, no gene assigned.
- KLMA_60294_misf_G1 -> KLMA_60294_misf_G2 in the endoplasmic reticulum. KLMA_60294_ER no real function3, no gene assigned.
- KLMA_60294_misf_G2 -> KLMA_60294_misf_G3 in the endoplasmic reticulum. KLMA_60294_ER no real function4, no gene assigned.
- KLMA_60294_misf_G3 -> KLMA_60294_misf_G4 in the endoplasmic reticulum. KLMA 60294 GPImisfoldII, no gene assigned.
- KLMA_60294_misf_G4 -> KLMA_60294_misf_G5 in the endoplasmic reticulum. KLMA_60294_Survaliancecplx formation of misfoled protein_Yos9p_Hrd3p_Hrd1p_Usa1p_Der1p, no gene assigned.
- KLMA 60294 misf G6 -> KLMA 60294 misfolding in the cytoplasm. KLMA 60294 ERAD sec Dsk2p Rad23p Uba1p complex, no gene assigned.
- KLMA 60294 misfolding -> KLMA 60294 subunit in the cytoplasm. KLMA_60294_degradation_misfolding_c, no gene assigned.
- 235 ATP + 235 H2O + KLMA 60294 subunit -> 235 H+ + 235 ADP + 235 phosphate + 12 L-glycine + 16 L-serine + 6 L-glutamate + L-glutamine + 7 L-aspartate + 14 L-alanine + 5 L-asparagine + 9 L-arginine + 11 L-threonine + L-cysteine + 4 L-tryptophan + 4 L-methionine + 21 L-leucine + 8 L-valine + 17 L-isoleucine + 9 L-lysine + 14 L-proline + 4 L-histidine + 8 L-phenylalanine + 11 L-tyrosine in the cytoplasm. r_KLMA_60294_subunit_degradation, no gene assigned.
- KLMA_60294_misf -> KLMA_60294_misf2 in the endoplasmic reticulum. KLMA_60294_cycle_accumulation, no gene assigned.
- KLMA_60294[Golgi] -> KLMA 60294 mature[Golgi] in the Golgi. KLMA_60294 Mature, no gene assigned.
- KLMA_60323_M9_misf -> KLMA_60323_M9_misf_G1 in the endoplasmic reticulum. KLMA 60323 M9 ERAD2B, no gene assigned.
- KLMA_60323_M9_misf_G3 -> KLMA_60323_M9_misf_G4 in the endoplasmic reticulum. KLMA 60323 M9 GPImisfoldII, no gene assigned.
- KLMA_60323_M9_misf_G4 -> KLMA_60323_M9_misf_G5 in the endoplasmic reticulum. KLMA_60323_M9_Survaliancecplx formation of misfoled protein_Yos9p_Hrd3p_Hrd1p_Usa1p_Der1p, no gene assigned.
- KLMA 60323 misfolding -> KLMA 60323 subunit in the cytoplasm. KLMA_60323_degradation_misfolding_c, no gene assigned.
- 858 ATP + 858 H2O + KLMA 60323 subunit -> 858 H+ + 858 ADP + 858 phosphate + 44 L-glycine + 69 L-serine + 36 L-glutamate + 19 L-glutamine + 37 L-aspartate + 37 L-alanine + 34 L-asparagine + 40 L-arginine + 43 L-threonine + 7 L-cysteine + 2 L-tryptophan + 20 L-methionine + 56 L-leucine + 54 L-valine + 32 L-isoleucine + 28 L-lysine + 39 L-proline + 18 L-histidine + 28 L-phenylalanine + 18 L-tyrosine in the cytoplasm. r_KLMA_60323_subunit_degradation, no gene assigned.
- KLMA_60323_M9_misf -> KLMA_60323_M9_misf2 in the endoplasmic reticulum. KLMA 60323 M9 cycle accumulation, no gene assigned.
- 3 GDP-alpha-D-mannose[Golgi] + KLMA 60323 M8[Golgi] -> 3 GDP[Golgi] + KLMA 60323 M8 GNG G1[Golgi] in the Golgi. KLMA 60323 M8 GLNG Golgi N linked glycosylation I sec Och1p complex, no gene assigned.
- 3 GDP-alpha-D-mannose[Golgi] + KLMA 60323 M8 GNG G1[Golgi] -> 3 GDP[Golgi] + KLMA 60323 M8 GNG G2[Golgi] in the Golgi. KLMA 60323 M8 GLNG Golgi N linked glycosylation II sec MPOLI complex, no gene assigned.
- 23.4 GDP-alpha-D-mannose[Golgi] + KLMA 60323 M8 GNG G2[Golgi] -> 23.4 GDP[Golgi] + KLMA 60323 M8 GNG G3[Golgi] in the Golgi. KLMA 60323 M8 GLNG Golgi N linked glycosylation III sec MPoLII complex, no gene assigned.
- 3 GDP-alpha-D-mannose[Golgi] + KLMA 60323 M8 GNG G3[Golgi] -> 3 GDP[Golgi] + KLMA 60323 M8 GNG G4[Golgi] in the Golgi. KLMA 60323 M8 GLNG Golgi N linked glycosylation II sec Mnn1p Mnn2p Mnn5p complex, no gene assigned.
- KLMA 60323 M8 GNG G4[Golgi] -> KLMA 60323 M8 GNG G4 mature[Golgi] in the Golgi. KLMA_60323_M8_GNG_G4 Mature, no gene assigned.
- KLMA_60327_M9_misf -> KLMA_60327_M9_misf_G1 in the endoplasmic reticulum. KLMA 60327 M9 ERAD2B, no gene assigned.
- KLMA_60327_M9_misf_G3 -> KLMA_60327_M9_misf_G4 in the endoplasmic reticulum. KLMA 60327 M9 GPImisfoldII, no gene assigned.
- KLMA_60327_M9_misf_G4 -> KLMA_60327_M9_misf_G5 in the endoplasmic reticulum. KLMA_60327_M9_Survaliancecplx formation of misfoled protein_Yos9p_Hrd3p_Hrd1p_Usa1p_Der1p, no gene assigned.
- KLMA 60327 misfolding -> KLMA 60327 subunit in the cytoplasm. KLMA_60327_degradation_misfolding_c, no gene assigned.
- 880 ATP + 880 H2O + KLMA 60327 subunit -> 880 H+ + 880 ADP + 880 phosphate + 38 L-glycine + 30 L-serine + 37 L-glutamate + 20 L-glutamine + 48 L-aspartate + 46 L-alanine + 34 L-asparagine + 28 L-arginine + 46 L-threonine + 11 L-cysteine + 6 L-tryptophan + 19 L-methionine + 54 L-leucine + 48 L-valine + 36 L-isoleucine + 44 L-lysine + 45 L-proline + 18 L-histidine + 27 L-phenylalanine + 43 L-tyrosine in the cytoplasm. r_KLMA_60327_subunit_degradation, no gene assigned.
- KLMA_60327_M9_misf -> KLMA_60327_M9_misf2 in the endoplasmic reticulum. KLMA 60327 M9 cycle accumulation, no gene assigned.
- 2 GDP-alpha-D-mannose[Golgi] + KLMA 60327 M8[Golgi] -> 2 GDP[Golgi] + KLMA 60327 M8 GNG G1[Golgi] in the Golgi. KLMA 60327 M8 GLNG Golgi N linked glycosylation I sec Och1p complex, no gene assigned.
- 2 GDP-alpha-D-mannose[Golgi] + KLMA 60327 M8 GNG G1[Golgi] -> 2 GDP[Golgi] + KLMA 60327 M8 GNG G2[Golgi] in the Golgi. KLMA 60327 M8 GLNG Golgi N linked glycosylation II sec MPOLI complex, no gene assigned.
- 15.6 GDP-alpha-D-mannose[Golgi] + KLMA 60327 M8 GNG G2[Golgi] -> 15.6 GDP[Golgi] + KLMA 60327 M8 GNG G3[Golgi] in the Golgi. KLMA 60327 M8 GLNG Golgi N linked glycosylation III sec MPoLII complex, no gene assigned.
- 2 GDP-alpha-D-mannose[Golgi] + KLMA 60327 M8 GNG G3[Golgi] -> 2 GDP[Golgi] + KLMA 60327 M8 GNG G4[Golgi] in the Golgi. KLMA 60327 M8 GLNG Golgi N linked glycosylation II sec Mnn1p Mnn2p Mnn5p complex, no gene assigned.
- KLMA 60327 M8 GNG G4[Golgi] -> KLMA 60327 M8 GNG G4 mature[Golgi] in the Golgi. KLMA_60327_M8_GNG_G4 Mature, no gene assigned.
- KLMA 60335 peptide -> KLMA 60335 folding in the mitochondrion. KLMA_60335 folding into m, no gene assigned.
- KLMA 60335 folding -> KLMA 60335 misfolding in the mitochondrion. KLMA_60335 Misfolding, no gene assigned.
- KLMA 60335 misfolding -> KLMA 60335 subunit in the mitochondrion. KLMA_60335 Misfolding, no gene assigned.
- KLMA_60338_misf -> KLMA_60338_misf_G1 in the endoplasmic reticulum. KLMA_60338_ERAD2B, no gene assigned.
- KLMA_60338_misf_G1 -> KLMA_60338_misf_G2 in the endoplasmic reticulum. KLMA_60338_ER no real function3, no gene assigned.
- KLMA_60338_misf_G2 -> KLMA_60338_misf_G3 in the endoplasmic reticulum. KLMA_60338_ER no real function4, no gene assigned.
- KLMA_60338_misf_G3 -> KLMA_60338_misf_G4 in the endoplasmic reticulum. KLMA 60338 GPImisfoldII, no gene assigned.
- KLMA_60338_misf_G4 -> KLMA_60338_misf_G5 in the endoplasmic reticulum. KLMA_60338_Survaliancecplx formation of misfoled protein_Yos9p_Hrd3p_Hrd1p_Usa1p_Der1p, no gene assigned.
- KLMA 60338 misf G6 -> KLMA 60338 misfolding in the cytoplasm. KLMA 60338 ERAD sec Dsk2p Rad23p Uba1p complex, no gene assigned.
- KLMA 60338 misfolding -> KLMA 60338 subunit in the cytoplasm. KLMA_60338_degradation_misfolding_c, no gene assigned.
- 486 ATP + 486 H2O + KLMA 60338 subunit -> 486 H+ + 486 ADP + 486 phosphate + 28 L-glycine + 26 L-serine + 15 L-glutamate + 12 L-glutamine + 12 L-aspartate + 30 L-alanine + 13 L-asparagine + 21 L-arginine + 19 L-threonine + 6 L-cysteine + 7 L-tryptophan + 11 L-methionine + 32 L-leucine + 22 L-valine + 29 L-isoleucine + 22 L-lysine + 18 L-proline + 12 L-histidine + 21 L-phenylalanine + 19 L-tyrosine in the cytoplasm. r_KLMA_60338_subunit_degradation, no gene assigned.
- KLMA_60338_misf -> KLMA_60338_misf2 in the endoplasmic reticulum. KLMA_60338_cycle_accumulation, no gene assigned.
- KLMA_60338[Golgi] -> KLMA 60338 mature[Golgi] in the Golgi. KLMA_60338 Mature, no gene assigned.
- KLMA 60357 peptide -> KLMA 60357 folding in the mitochondrion. KLMA_60357 folding into m, no gene assigned.
- KLMA 60357 folding -> KLMA 60357 misfolding in the mitochondrion. KLMA_60357 Misfolding, no gene assigned.
- KLMA 60357 misfolding -> KLMA 60357 subunit in the mitochondrion. KLMA_60357 Misfolding, no gene assigned.
- KLMA_60361_M9_misf -> KLMA_60361_M9_misf_G1 in the endoplasmic reticulum. KLMA 60361 M9 ERAD2B, no gene assigned.
- KLMA_60361_M9_misf_G3 -> KLMA_60361_M9_misf_G4 in the endoplasmic reticulum. KLMA 60361 M9 GPImisfoldII, no gene assigned.
- KLMA_60361_M9_misf_G4 -> KLMA_60361_M9_misf_G5 in the endoplasmic reticulum. KLMA_60361_M9_Survaliancecplx formation of misfoled protein_Yos9p_Hrd3p_Hrd1p_Usa1p_Der1p, no gene assigned.
- KLMA 60361 misfolding -> KLMA 60361 subunit in the cytoplasm. KLMA_60361_degradation_misfolding_c, no gene assigned.
- 738 ATP + 738 H2O + KLMA 60361 subunit -> 738 H+ + 738 ADP + 738 phosphate + 30 L-glycine + 41 L-serine + 21 L-glutamate + 8 L-glutamine + 20 L-aspartate + 31 L-alanine + 28 L-asparagine + 32 L-arginine + 21 L-threonine + 8 L-cysteine + 20 L-tryptophan + 20 L-methionine + 70 L-leucine + 38 L-valine + 39 L-isoleucine + 26 L-lysine + 28 L-proline + 13 L-histidine + 45 L-phenylalanine + 30 L-tyrosine in the cytoplasm. r_KLMA_60361_subunit_degradation, no gene assigned.
- KLMA_60361_M9_misf -> KLMA_60361_M9_misf2 in the endoplasmic reticulum. KLMA 60361 M9 cycle accumulation, no gene assigned.
- 3 GDP-alpha-D-mannose[Golgi] + KLMA 60361 M8[Golgi] -> 3 GDP[Golgi] + KLMA 60361 M8 GNG G1[Golgi] in the Golgi. KLMA 60361 M8 GLNG Golgi N linked glycosylation I sec Och1p complex, no gene assigned.
- 3 GDP-alpha-D-mannose[Golgi] + KLMA 60361 M8 GNG G1[Golgi] -> 3 GDP[Golgi] + KLMA 60361 M8 GNG G2[Golgi] in the Golgi. KLMA 60361 M8 GLNG Golgi N linked glycosylation II sec MPOLI complex, no gene assigned.
- 23.4 GDP-alpha-D-mannose[Golgi] + KLMA 60361 M8 GNG G2[Golgi] -> 23.4 GDP[Golgi] + KLMA 60361 M8 GNG G3[Golgi] in the Golgi. KLMA 60361 M8 GLNG Golgi N linked glycosylation III sec MPoLII complex, no gene assigned.
- 3 GDP-alpha-D-mannose[Golgi] + KLMA 60361 M8 GNG G3[Golgi] -> 3 GDP[Golgi] + KLMA 60361 M8 GNG G4[Golgi] in the Golgi. KLMA 60361 M8 GLNG Golgi N linked glycosylation II sec Mnn1p Mnn2p Mnn5p complex, no gene assigned.
- KLMA 60361 M8 GNG G4[Golgi] -> KLMA 60361 M8 GNG G4 mature[Golgi] in the Golgi. KLMA_60361_M8_GNG_G4 Mature, no gene assigned.
- KLMA_60370_misf -> KLMA_60370_misf_G1 in the endoplasmic reticulum. KLMA_60370_ERAD2B, no gene assigned.
- KLMA_60370_misf_G1 -> KLMA_60370_misf_G2 in the endoplasmic reticulum. KLMA_60370_ER no real function3, no gene assigned.
- KLMA_60370_misf_G2 -> KLMA_60370_misf_G3 in the endoplasmic reticulum. KLMA_60370_ER no real function4, no gene assigned.
- KLMA_60370_misf_G3 -> KLMA_60370_misf_G4 in the endoplasmic reticulum. KLMA 60370 GPImisfoldII, no gene assigned.
- KLMA_60370_misf_G4 -> KLMA_60370_misf_G5 in the endoplasmic reticulum. KLMA_60370_Survaliancecplx formation of misfoled protein_Yos9p_Hrd3p_Hrd1p_Usa1p_Der1p, no gene assigned.